iBmic (maureencarey/paradigm): Methionine Metabolism
Organism: an organism or community that the file does not name
8 reactions.
The model file names no subsystems; reactions are grouped by the subsystem or pathway that their identifiers have in BiGG, VMH, KEGG or MetaCyc, so a group may be only a fragment of its pathway.

- L-methionine-R-sulfoxide + Reduced thioredoxin → H2O + L-Methionine + Oxidized thioredoxin in the cytoplasm. L-methionine-R-sulfoxide reductase (EC 1.8.4.14), no gene assigned.
- ATP + H2O + L-Methionine → S-Adenosyl-L-methionine + Phosphate + Diphosphate in the cytoplasm. Methionine adenosyltransferase (EC 2.5.1.6), no gene assigned.
- S-Adenosyl-L-methionine + 2 3 Carboxy 3 aminopropyl L histidine → S-Adenosyl-L-homocysteine + 2 3 Carboxy 3 methylammonio propyl L histidine + H+ in the cytoplasm. Diphthine synthase (EC 2.1.1.98), no gene assigned.
- S-Adenosyl-L-homocysteine + H2O → Adenosine + L-Homocysteine in the cytoplasm. Adenosylhomocysteinase (EC 3.3.1.1), no gene assigned.
- S-Adenosyl-L-methionine + L-Homocysteine → S-Adenosyl-L-homocysteine + H+ + L-Methionine in the cytoplasm. Homocysteine S-methyltransferase (EC 2.1.1.10), no gene assigned.
- ATP + H2O + L-Methionine → S-Adenosyl-L-methionine + H+ + Phosphate + Diphosphate in the cytoplasm. Methionine adenosyltransferase, mitochondria (EC 2.5.1.6), no gene assigned.
- L-Methionine Sulfoxide + Reduced thioredoxin → H2O + L-Methionine + Oxidized thioredoxin in the cytoplasm. L-methionine-S-oxide reductase (EC 1.8.4.13, 1.8.4.14), no gene assigned.
- O Acetyl L homoserine + Reduced thioredoxin + Thiosulfate → Acetate + H+ + L-Homocysteine + Sulfite + Oxidized thioredoxin in the cytoplasm. O-acetyl-L-homoserine acetate-lyase (EC 2.5.1.49), no gene assigned.